Pathway: Fatty acid metabolism - Leuconostoc garlicum
KEGG pathway lgc01212
Organism: Leuconostoc garlicum (Prokaryotes > Bacteria > Bacilli > Leuconostoc)
The steps and any description are KEGG's general ones. This genome's genes are matched to them by orthology.
Class: Pathway map

## Fatty acid biosynthesis, elongation (module M00083, complete in this genome)
(1) Acetyl-[acyl-carrier protein] + Malonyl-[acyl-carrier protein] => Acetoacetyl-[acp]. Acetyl-[acyl-carrier protein] + Malonyl-[acyl-carrier protein] <=> Acetoacetyl-[acp] + CO2 + Acyl-carrier protein (R04355, EC 2.3.1.179). Catalysed by 3-oxoacyl-[acyl-carrier-protein] synthase II: A9176_01100.
(2) Acetoacetyl-[acp] => (3R)-3-Hydroxybutanoyl-[acyl-carrier protein]. (3R)-3-Hydroxybutanoyl-[acyl-carrier protein] + NADP+ <=> Acetoacetyl-[acp] + NADPH + H+ (R04533, EC 1.1.1.100). Catalysed by 3-oxoacyl-[acyl-carrier protein] reductase: A9176_01105, A9176_06290.
(3) (3R)-3-Hydroxybutanoyl-[acyl-carrier protein] => But-2-enoyl-[acyl-carrier protein]. (3R)-3-Hydroxybutanoyl-[acyl-carrier protein] <=> But-2-enoyl-[acyl-carrier protein] + H2O (R04428, EC 4.2.1.59). Catalysed by 3-hydroxyacyl-[acyl-carrier-protein] dehydratase: A9176_01090, A9176_01135.
(4) But-2-enoyl-[acyl-carrier protein] => Butyryl-[acp]. Butyryl-[acp] + NAD+ <=> But-2-enoyl-[acyl-carrier protein] + NADH + H+ (R04429, EC 1.3.1.9). Catalysed by enoyl-[acyl-carrier protein] reductase II: A9176_01115.
(5) Butyryl-[acp] + Malonyl-[acyl-carrier protein] => 3-Oxohexanoyl-[acp]. Butyryl-[acp] + Malonyl-[acyl-carrier protein] <=> 3-Oxohexanoyl-[acp] + CO2 + Acyl-carrier protein (R04952, EC 2.3.1.179). Catalysed by 3-oxoacyl-[acyl-carrier-protein] synthase II: A9176_01100.
(6) 3-Oxohexanoyl-[acp] => (3R)-3-Hydroxyhexanoyl-[acyl-carrier protein]. (3R)-3-Hydroxyhexanoyl-[acyl-carrier protein] + NADP+ <=> 3-Oxohexanoyl-[acp] + NADPH + H+ (R04953, EC 1.1.1.100). Catalysed by 3-oxoacyl-[acyl-carrier protein] reductase: A9176_01105, A9176_06290.
(7) (3R)-3-Hydroxyhexanoyl-[acyl-carrier protein] => trans-Hex-2-enoyl-[acp]. (3R)-3-Hydroxyhexanoyl-[acyl-carrier protein] <=> trans-Hex-2-enoyl-[acp] + H2O (R04954, EC 4.2.1.59). Catalysed by 3-hydroxyacyl-[acyl-carrier-protein] dehydratase: A9176_01090, A9176_01135.
(8) trans-Hex-2-enoyl-[acp] => Hexanoyl-[acp]. Hexanoyl-[acp] + NAD+ <=> trans-Hex-2-enoyl-[acp] + NADH + H+ (R04955, EC 1.3.1.9). Catalysed by enoyl-[acyl-carrier protein] reductase II: A9176_01115.
(9) Hexanoyl-[acp] + Malonyl-[acyl-carrier protein] => 3-Oxooctanoyl-[acp]. Hexanoyl-[acp] + Malonyl-[acyl-carrier protein] <=> 3-Oxooctanoyl-[acp] + CO2 + Acyl-carrier protein (R04957, EC 2.3.1.179). Catalysed by 3-oxoacyl-[acyl-carrier-protein] synthase II: A9176_01100.
(10) 3-Oxooctanoyl-[acp] => (3R)-3-Hydroxyoctanoyl-[acyl-carrier protein]. (3R)-3-Hydroxyoctanoyl-[acyl-carrier protein] + NADP+ <=> 3-Oxooctanoyl-[acp] + NADPH + H+ (R04536, EC 1.1.1.100). Catalysed by 3-oxoacyl-[acyl-carrier protein] reductase: A9176_01105, A9176_06290.
(11) (3R)-3-Hydroxyoctanoyl-[acyl-carrier protein] => trans-Oct-2-enoyl-[acp]. (3R)-3-Hydroxyoctanoyl-[acyl-carrier protein] <=> trans-Oct-2-enoyl-[acp] + H2O (R04537, EC 4.2.1.59). Catalysed by 3-hydroxyacyl-[acyl-carrier-protein] dehydratase: A9176_01090, A9176_01135.
(12) trans-Oct-2-enoyl-[acp] => Octanoyl-[acp]. Octanoyl-[acp] + NAD+ <=> trans-Oct-2-enoyl-[acp] + NADH + H+ (R04958, EC 1.3.1.9). Catalysed by enoyl-[acyl-carrier protein] reductase II: A9176_01115.
(13) Octanoyl-[acp] + Malonyl-[acyl-carrier protein] => 3-Oxodecanoyl-[acp]. Octanoyl-[acp] + Malonyl-[acyl-carrier protein] <=> 3-Oxodecanoyl-[acp] + CO2 + Acyl-carrier protein (R04960, EC 2.3.1.179). Catalysed by 3-oxoacyl-[acyl-carrier-protein] synthase II: A9176_01100.
(14) 3-Oxodecanoyl-[acp] => (3R)-3-Hydroxydecanoyl-[acyl-carrier protein]. (3R)-3-Hydroxydecanoyl-[acyl-carrier protein] + NADP+ <=> 3-Oxodecanoyl-[acp] + NADPH (R04534, EC 1.1.1.100). Catalysed by 3-oxoacyl-[acyl-carrier protein] reductase: A9176_01105, A9176_06290.
(15) (3R)-3-Hydroxydecanoyl-[acyl-carrier protein] => trans-Dec-2-enoyl-[acp]. (3R)-3-Hydroxydecanoyl-[acyl-carrier protein] <=> trans-Dec-2-enoyl-[acp] + H2O (R04535, EC 4.2.1.59). Catalysed by 3-hydroxyacyl-[acyl-carrier-protein] dehydratase: A9176_01090, A9176_01135.
(16) trans-Dec-2-enoyl-[acp] => Decanoyl-[acp]. Decanoyl-[acp] + NAD+ <=> trans-Dec-2-enoyl-[acp] + NADH + H+ (R04961, EC 1.3.1.9). Catalysed by enoyl-[acyl-carrier protein] reductase II: A9176_01115.
(17) Decanoyl-[acp] + Malonyl-[acyl-carrier protein] => 3-Oxododecanoyl-[acp]. Decanoyl-[acp] + Malonyl-[acyl-carrier protein] <=> 3-Oxododecanoyl-[acp] + CO2 + Acyl-carrier protein (R04963, EC 2.3.1.179). Catalysed by 3-oxoacyl-[acyl-carrier-protein] synthase II: A9176_01100.
(18) 3-Oxododecanoyl-[acp] => (3R)-3-Hydroxydodecanoyl-[acyl-carrier protein]. (3R)-3-Hydroxydodecanoyl-[acyl-carrier protein] + NADP+ <=> 3-Oxododecanoyl-[acp] + NADPH + H+ (R04964, EC 1.1.1.100). Catalysed by 3-oxoacyl-[acyl-carrier protein] reductase: A9176_01105, A9176_06290.
(19) (3R)-3-Hydroxydodecanoyl-[acyl-carrier protein] => trans-Dodec-2-enoyl-[acp]. (3R)-3-Hydroxydodecanoyl-[acyl-carrier protein] <=> trans-Dodec-2-enoyl-[acp] + H2O (R04965, EC 4.2.1.59). Catalysed by 3-hydroxyacyl-[acyl-carrier-protein] dehydratase: A9176_01090, A9176_01135.
(20) trans-Dodec-2-enoyl-[acp] => Dodecanoyl-[acyl-carrier protein]. Dodecanoyl-[acyl-carrier protein] + NAD+ <=> trans-Dodec-2-enoyl-[acp] + NADH + H+ (R04724, EC 1.3.1.9). Catalysed by enoyl-[acyl-carrier protein] reductase II: A9176_01115.
(21) Dodecanoyl-[acyl-carrier protein] + Malonyl-[acyl-carrier protein] => 3-Oxotetradecanoyl-[acp]. Dodecanoyl-[acyl-carrier protein] + Malonyl-[acyl-carrier protein] <=> 3-Oxotetradecanoyl-[acp] + CO2 + Acyl-carrier protein (R04726, EC 2.3.1.179). Catalysed by 3-oxoacyl-[acyl-carrier-protein] synthase II: A9176_01100.
(22) 3-Oxotetradecanoyl-[acp] => (3R)-3-Hydroxytetradecanoyl-[acyl-carrier protein]. (3R)-3-Hydroxytetradecanoyl-[acyl-carrier protein] + NADP+ <=> 3-Oxotetradecanoyl-[acp] + NADPH + H+ (R04566, EC 1.1.1.100). Catalysed by 3-oxoacyl-[acyl-carrier protein] reductase: A9176_01105, A9176_06290.
(23) (3R)-3-Hydroxytetradecanoyl-[acyl-carrier protein] => trans-Tetradec-2-enoyl-[acp]. (3R)-3-Hydroxytetradecanoyl-[acyl-carrier protein] <=> trans-Tetradec-2-enoyl-[acp] + H2O (R04568, EC 4.2.1.59). Catalysed by 3-hydroxyacyl-[acyl-carrier-protein] dehydratase: A9176_01090, A9176_01135.
(24) trans-Tetradec-2-enoyl-[acp] => Tetradecanoyl-[acp]. Tetradecanoyl-[acp] + NAD+ <=> trans-Tetradec-2-enoyl-[acp] + NADH + H+ (R04966, EC 1.3.1.9). Catalysed by enoyl-[acyl-carrier protein] reductase II: A9176_01115.
(25) Tetradecanoyl-[acp] + Malonyl-[acyl-carrier protein] => 3-Oxohexadecanoyl-[acp]. Tetradecanoyl-[acp] + Malonyl-[acyl-carrier protein] <=> 3-Oxohexadecanoyl-[acp] + CO2 + Acyl-carrier protein (R04968, EC 2.3.1.179). Catalysed by 3-oxoacyl-[acyl-carrier-protein] synthase II: A9176_01100.
(26) 3-Oxohexadecanoyl-[acp] => (3R)-3-Hydroxypalmitoyl-[acyl-carrier protein]. (3R)-3-Hydroxypalmitoyl-[acyl-carrier protein] + NADP+ <=> 3-Oxohexadecanoyl-[acp] + NADPH + H+ (R04543, EC 1.1.1.100). Catalysed by 3-oxoacyl-[acyl-carrier protein] reductase: A9176_01105, A9176_06290.
(27) (3R)-3-Hydroxypalmitoyl-[acyl-carrier protein] => trans-Hexadec-2-enoyl-[acp]. (3R)-3-Hydroxypalmitoyl-[acyl-carrier protein] <=> trans-Hexadec-2-enoyl-[acp] + H2O (R04544, EC 4.2.1.59). Catalysed by 3-hydroxyacyl-[acyl-carrier-protein] dehydratase: A9176_01090, A9176_01135.
(28) trans-Hexadec-2-enoyl-[acp] => Hexadecanoyl-[acp]. Hexadecanoyl-[acp] + NAD+ <=> trans-Hexadec-2-enoyl-[acp] + NADH + H+ (R04969, EC 1.3.1.9). Catalysed by enoyl-[acyl-carrier protein] reductase II: A9176_01115.

## Fatty acid biosynthesis, initiation (module M00082, complete in this genome)
(1) Acetyl-CoA => Malonyl-CoA. ATP + Acetyl-CoA + HCO3- <=> ADP + Orthophosphate + Malonyl-CoA (R00742, EC 6.4.1.2). Catalysed by acetyl-CoA carboxylase, biotin carboxylase subunit: A9176_01085, A9176_06720; acetyl-CoA carboxylase carboxyl transferase subunit alpha: A9176_01075; acetyl-CoA carboxylase carboxyl transferase subunit beta: A9176_01080; acetyl-CoA carboxylase biotin carboxyl carrier protein: A9176_01095, A9176_06715.
(2) Malonyl-CoA => Malonyl-[acyl-carrier protein]. Malonyl-CoA + Acyl-carrier protein <=> CoA + Malonyl-[acyl-carrier protein] (R01626, EC 2.3.1.39). Catalysed by [acyl-carrier-protein] S-malonyltransferase: A9176_01110.
(3) From the substrate of step 1: Acetyl-CoA => Acetyl-[acyl-carrier protein]. Reaction R01624. No gene is listed for this step.
(4) Acetyl-[acyl-carrier protein] + Malonyl-[acyl-carrier protein] => Acetoacetyl-[acp]. Reaction R04355 (A9176_01100), as in step 1 of module M00083.
  Alternative to steps 3-4: Acetyl-CoA + Malonyl-[acyl-carrier protein] => Acetoacetyl-[acp]. Acetyl-CoA + Malonyl-[acyl-carrier protein] <=> Acetoacetyl-[acp] + CoA + CO2 (R10707, EC 2.3.1.180). Catalysed by 3-oxoacyl-[acyl-carrier-protein] synthase III: A9176_01125, A9176_01465.

## Further reactions
  Hexadecanoyl-[acp] => 3-Oxostearoyl-[acp]. Hexadecanoyl-[acp] + Malonyl-[acyl-carrier protein] <=> 3-Oxostearoyl-[acp] + Acyl-carrier protein + CO2 (R07762, EC 2.3.1.179). Catalysed by 3-oxoacyl-[acyl-carrier-protein] synthase II: A9176_01100.
  3-Oxostearoyl-[acp] => (3R)-3-Hydroxyoctadecanoyl-[acyl-carrier protein]. 3-Oxostearoyl-[acp] + NADPH + H+ <=> (3R)-3-Hydroxyoctadecanoyl-[acyl-carrier protein] + NADP+ (R07763, EC 1.1.1.100). Catalysed by 3-oxoacyl-[acyl-carrier protein] reductase: A9176_01105, A9176_06290.
  (3R)-3-Hydroxyoctadecanoyl-[acyl-carrier protein] => (2E)-Octadecenoyl-[acp]. (3R)-3-Hydroxyoctadecanoyl-[acyl-carrier protein] <=> (2E)-Octadecenoyl-[acp] + H2O (R07764, EC 2.3.1.-, 4.2.1.-). Catalysed by 3-hydroxyacyl-[acyl-carrier-protein] dehydratase: A9176_01090, A9176_01135.
  (2E)-Octadecenoyl-[acp] => Octadecanoyl-[acyl-carrier protein]. (2E)-Octadecenoyl-[acp] + NADH + H+ <=> Octadecanoyl-[acyl-carrier protein] + NAD+ (R07765, EC 1.3.1.9). Catalysed by enoyl-[acyl-carrier protein] reductase II: A9176_01115.

## Modules complete in this genome
  Fatty acid biosynthesis, initiation (M00082)
  Fatty acid biosynthesis, elongation (M00083)
